Path2Models BMID000000142095: Glycolysis / Gluconeogenesis
Organism: Lactobacillus helveticus R0052
29 reactions and 30 genes.
The model assigns no subsystems; reactions are grouped by the KEGG pathway of their KEGG reaction, so a group may be only a fragment of its pathway. Arrows are two-way because the pipeline did not curate directions.

- D-fructofuranose 1,6-bisphosphate(4-) <=> D-glyceraldehyde 3-phosphate + glycerone phosphate in the intracellular. D-fructose-1,6-bisphosphate D-glyceraldehyde-3-phosphate-lyase (glycerone-phosphate-forming) (EC 4.1.2.13), encoded by R0052_02885. KEGG R01068, R01070.
- H(+) + NADH(2-) + 3-phosphonato-D-glyceroyl phosphate(4-) <=> D-glyceraldehyde 3-phosphate + NAD(+) + phosphate in the intracellular. D-glyceraldehyde-3-phosphate:NAD+ oxidoreductase (phosphorylating) (EC 1.2.1.12, 1.2.1.13, 1.2.1.59), encoded by R0052_08200. KEGG R01061.
- glycerone phosphate <=> D-glyceraldehyde 3-phosphate in the intracellular. D-glyceraldehyde-3-phosphate aldose-ketose-isomerase (EC 5.3.1.1), encoded by R0052_08190. KEGG R01015.
- H(+) + 3-phosphonato-D-glyceroyl phosphate(4-) + NADPH <=> NADP(+) + D-glyceraldehyde 3-phosphate + phosphate in the intracellular. D-glyceraldehyde-3-phosphate:NADP+ oxidoreductase (phosphorylating) (EC 1.2.1.13, 1.2.1.59), encoded by R0052_08200. KEGG R01063.
- H(+) + NADPH + acetaldehyde <=> ethanol + NADP(+) in the intracellular. Ethanol:NADP+ oxidoreductase (EC 1.1.1.1, 1.1.1.184, 1.1.1.191, 1.1.1.2, 1.1.1.21, 1.1.1.215, 1.1.1.263, 1.1.1.265, 1.1.1.283, 1.1.1.71, 1.1.1.72, 1.1.1.79, 1.1.1.91), encoded by R0052_09445. KEGG R00746.
- H(+) + NADH(2-) + acetaldehyde <=> ethanol + NAD(+) in the intracellular. ethanol:NAD+ oxidoreductase (EC 1.1.1.1, 1.1.1.6, 1.1.1.71, 1.1.1.78), encoded by R0052_09445. KEGG R00754.
- 2 H(+) + 2 ferrocytochrome c + acetaldehyde <=> 2 ferricytochrome c + ethanol in the intracellular. ethanol:cytochrome c oxidoreductase (EC 1.1.2.8), encoded by R0052_09445. KEGG R05198.
- 2 H(+) + 2 a reduced cytochrome cL + acetaldehyde <=> ethanol + 2 Cytochrome cL in the intracellular. ethanol:cytochrome c oxidoreductase (EC 1.1.2.7), encoded by R0052_09445. KEGG R09127.
- H(+) + NADH(2-) + pyruvate <=> (S)-lactate + NAD(+) in the intracellular. (S)-Lactate:NAD+ oxidoreductase (EC 1.1.1.27), encoded by R0052_01480 or R0052_03510 or R0052_07105. KEGG R00703.
- pyruvate + ATP <=> H(+) + ADP + phosphoenolpyruvate in the intracellular. ATP:pyruvate 2-O-phosphotransferase (EC 2.7.1.40), encoded by R0052_06780. KEGG R00200.
- H2O + phosphoenolpyruvate <=> 2-phospho-D-glycerate in the intracellular. 2-phospho-D-glycerate hydro-lyase (phosphoenolpyruvate-forming) (EC 4.2.1.11), encoded by R0052_00220 or R0052_07215. KEGG R00658.
- 3-phospho-D-glycerate <=> 2-phospho-D-glycerate in the intracellular. 2-Phospho-D-glycerate 2,3-phosphomutase (EC 5.4.2.1, 5.4.2.4), encoded by R0052_01055 or R0052_01805 or R0052_01820 or R0052_07565 or R0052_09270 or R0052_09275 or R0052_09700 or R0052_10730. KEGG R01518.
- CO(2) + ADP + phosphoenolpyruvate <=> ATP + oxaloacetate in the intracellular. ATP:oxaloacetate carboxy-lyase (transphosphorylating;phosphoenolpyruvate-forming) (EC 4.1.1.49), encoded by R0052_09390 or R0052_05745. KEGG R00341.
- H(+) + oxaloacetate + GTP <=> CO(2) + GDP(2-) + phosphoenolpyruvate in the intracellular. GTP:oxaloacetate carboxy-lyase (adding GTP;phosphoenolpyruvate-forming) (EC 4.1.1.32), encoded by R0052_05745 or R0052_09390. KEGG R00431.
- H(+) + CO(2) + phosphoenolpyruvate + IDP <=> ITP(3-) + oxaloacetate in the intracellular. ITP:oxaloacetate carboxy-lyase (adding ITP; phosphoenolpyruvate-forming) (EC 4.1.1.32, 4.1.1.49), encoded by R0052_05745 or R0052_09390. KEGG R00726.
- H(+) + D-fructofuranose 1,6-bisphosphate(4-) + ADP <=> ATP + beta-D-fructofuranose 6-phosphate(2-) in the intracellular. ATP:D-fructose-6-phosphate 1-phosphotransferase (EC 2.7.1.11), encoded by R0052_06785. KEGG R00756, R04779.
- beta-D-fructofuranose 6-phosphate(2-) <=> alpha-D-glucose 6-phosphate(2-) in the intracellular. alpha-D-Glucose 6-phosphate ketol-isomerase (EC 5.3.1.9), encoded by R0052_07970. KEGG R02740.
- 2 H(+) + alpha-D-glucose 6-phosphate(2-) + Protein histidine <=> D-glucopyranose + Protein N(pi)-phospho-L-histidine in the intracellular. Protein-N(pai)-phosphohistidine:sugar N(pai)-phosphotransferase (EC 2.7.1.69), encoded by R0052_08750. KEGG R02738.
- 2 H(+) + arbutin 6-phosphate + Protein histidine <=> hydroquinone O-beta-D-glucopyranoside + Protein N(pi)-phospho-L-histidine in the intracellular. Protein-N(pai)-phosphohistidine:sugar N(pai)-phosphotransferase (EC 2.7.1.69), encoded by R0052_08750 or R0052_08765. KEGG R05132.
- 2 H(+) + salicin-6-phosphate + Protein histidine <=> salicin + Protein N(pi)-phospho-L-histidine in the intracellular. Protein-N(pai)-phosphohistidine:sugar N(pai)-phosphotransferase (EC 2.7.1.69), encoded by R0052_08750. KEGG R04394.
- alpha-D-glucose 6-phosphate(2-) <=> alpha-D-glucose 1-phosphate(2-) in the intracellular. alpha-D-Glucose 1-phosphate 1,6-phosphomutase (EC 5.4.2.10, 5.4.2.2, 5.4.2.5, 5.4.2.6, 5.4.2.8), encoded by R0052_08275. KEGG R00959.
- alpha-D-glucose 6-phosphate(2-) <=> beta-D-glucose 6-phosphate(2-) in the intracellular. alpha-D-Glucose 6-phosphate ketol-isomerase (EC 5.1.3.15, 5.3.1.9), encoded by R0052_07970. KEGG R02739.
- beta-D-fructofuranose 6-phosphate(2-) <=> beta-D-glucose 6-phosphate(2-) in the intracellular. D-glucose-6-phosphate aldose-ketose-isomerase (EC 5.3.1.9), encoded by R0052_07970. KEGG R00771, R03321.
- H2O + arbutin 6-phosphate <=> hydroquinone + beta-D-glucose 6-phosphate(2-) in the intracellular. Arbutin 6-phosphate glucohydrolase (EC 3.2.1.86), encoded by R0052_03050 or R0052_07315 or R0052_08080. KEGG R05133.
- H2O + salicin-6-phosphate <=> salicyl alcohol + beta-D-glucose 6-phosphate(2-) in the intracellular. Salicin 6-phosphate glucohydrolase (EC 3.2.1.86), encoded by R0052_03050 or R0052_07315 or R0052_08080. KEGG R05134.
- H2O + D-fructofuranose 1,6-bisphosphate(4-) <=> beta-D-fructofuranose 6-phosphate(2-) + phosphate in the intracellular. D-Fructose-1,6-bisphosphate 1-phosphohydrolase (EC 3.1.3.11), encoded by R0052_06785. KEGG R00762, R04780.
- H(+) + AMP + D-fructofuranose 1,6-bisphosphate(4-) <=> ADP + beta-D-fructofuranose 6-phosphate(2-) in the intracellular. ADP:D-fructose-6-phosphate 1-phosphotransferase (EC 2.7.1.146), encoded by R0052_06785. KEGG R05805, R09084.
- beta-D-glucose <=> alpha-D-glucose in the intracellular. D-glucose 1-epimerase (EC 5.1.3.3), encoded by R0052_03880. KEGG R01602.
- 3-phosphonato-D-glyceroyl phosphate(4-) + ADP <=> 3-phospho-D-glycerate + ATP in the intracellular. ATP:3-phospho-D-glycerate 1-phosphotransferase (EC 2.7.2.3), encoded by R0052_08195. KEGG R01512.

Genes: R0052_02885, R0052_09445, R0052_01480, R0052_03510, R0052_07105, R0052_06780, R0052_00220, R0052_07215, R0052_01055, R0052_01805, R0052_01820, R0052_07565, R0052_09270, R0052_09275, R0052_09700, R0052_10730, R0052_08200, R0052_08190, R0052_06785, R0052_08750, R0052_07970, R0052_08275, R0052_03880, R0052_08195, R0052_08765, R0052_03050, R0052_07315, R0052_08080, R0052_09390, R0052_05745